Path2Models BMID000000141302: One carbon pool by folate
Organism: Corynebacterium variabile (strain DSM 44702 / JCM 12073 / NCIMB 30131)
27 reactions and 28 genes.
The model assigns no subsystems; reactions are grouped by the KEGG pathway of their KEGG reaction, so a group may be only a fragment of its pathway. Arrows are two-way because the pipeline did not curate directions.

reaction | equation | compartment | EC | gene rule | PMID
5,10-methylenetetrahydrofolate,NADPH:dUMP C-methyltransferase | H(+) + (6R)-5,10-methylenetetrahydrofolate + dUMP + NADPH <-> dTMP + NADP(+) + (6S)-5,6,7,8-tetrahydrofolate | intracellular | 2.1.1.148 | CVAR_1631 or MetaCyc_GHOU_892_MONOMER or MetaCyc_GHOU_1697_MONOMER | -
5,10-Methylenetetrahydrofolate:dUMP C-methyltransferase | (6R)-5,10-methylenetetrahydrofolate + dUMP <-> dTMP + dihydrofolate(2-) | intracellular | 2.1.1.45 | CVAR_0651 or MetaCyc_GHOU_681_MONOMER | -
5,6,7,8-tetrahydrofolate:NAD+ oxidoreductase | H(+) + NADH(2-) + dihydrofolate(2-) <-> (6S)-5,6,7,8-tetrahydrofolate + NAD(+) | intracellular | 1.5.1.3 | CVAR_3047 | -
dihydrofolate:NAD+ oxidoreductase | H(+) + NADH(2-) + folate <-> dihydrofolate(2-) + NAD(+) | intracellular | 1.5.1.3 | CVAR_3047 | -
5,6,7,8-tetrahydrofolate:NADP+ oxidoreductase | H(+) + dihydrofolate(2-) + NADPH <-> NADP(+) + (6S)-5,6,7,8-tetrahydrofolate | intracellular | 1.5.1.3 | CVAR_3047 or MetaCyc_GHOU_680_MONOMER | -
dihydrofolate:NADP+ oxidoreductase | H(+) + NADPH + folate <-> dihydrofolate(2-) + NADP(+) | intracellular | 1.5.1.3 | CVAR_3047 | -
5-methyltetrahydrofolate:NADP+ oxidoreductase | H(+) + (6R)-5,10-methylenetetrahydrofolate + NADPH <-> 5-methyltetrahydrofolate(2-) + NADP(+) | intracellular | 1.5.1.20, 1.7.99.5 | CVAR_1149 | -
5-methyltetrahydrofolate:NAD+ oxidoreductase | H(+) + NADH(2-) + (6R)-5,10-methylenetetrahydrofolate <-> 5-methyltetrahydrofolate(2-) + NAD(+) | intracellular | 1.5.1.20 | CVAR_1149 or MetaCyc_GHOU_1202_MONOMER | -
5-Methyltetrahydrofolate:L-homocysteine S-methyltransferase | L-methionine zwitterion + (6S)-5,6,7,8-tetrahydrofolate <-> homocysteine zwitterion + 5-methyltetrahydrofolate(2-) | intracellular | 2.1.1.13, 2.1.1.14 | CVAR_0431 or CVAR_0598 or CVAR_0599 or CVAR_1284 or MetaCyc_GHOU_1341_MONOMER | -
5-methyltetrahydrofolate:ferredoxin oxidoreductase | 2 H(+) + 2 reduced ferredoxin + (6R)-5,10-methylenetetrahydrofolate <-> 2 oxidized ferredoxin + 5-methyltetrahydrofolate(2-) | intracellular | 1.5.7.1 | CVAR_1149 | -
Trimethylsulfonium:tetrahydrofolate N-methyltransferase | H(+) + 5-methyltetrahydrofolate(2-) + dimethyl sulfide <-> trimethylsulfonium + (6S)-5,6,7,8-tetrahydrofolate | intracellular | 2.1.1.19 | - | -
10-Formyltetrahydrofolate:5'-phosphoribosylglycinamide formyltransferase | H(+) + N(2)-formyl-N(1)-(5-phospho-D-ribosyl)glycinamide(2-) + (6S)-5,6,7,8-tetrahydrofolate <-> 10-formyltetrahydrofolate(2-) + N(1)-(5-phospho-D-ribosyl)glycinamide(1-) | intracellular | 2.1.2.2 | CVAR_0437 or CVAR_2103 or CVAR_2102 or MetaCyc_GHOU_2176_MONOMER | -
10-Formyltetrahydrofolate:5'-phosphoribosyl-5-amino-4-imidazolecarboxamide formyltransferase | 10-formyltetrahydrofolate(2-) + 5-amino-1-(5-phospho-D-ribosyl)imidazole-4-carboxamide(2-) <-> 5-formamido-1-(5-phospho-D-ribosyl)imidazole-4-carboxamide(2-) + (6S)-5,6,7,8-tetrahydrofolate | intracellular | 2.1.2.3 | CVAR_2102 or CVAR_0437 or CVAR_2103 or MetaCyc_GHOU_2175_MONOMER | -
5,10-Methylenetetrahydrofolate:glycine hydroxymethyltransferase | (6R)-5,10-methylenetetrahydrofolate + H2O + glycine <-> L-serine + (6S)-5,6,7,8-tetrahydrofolate | intracellular | 2.1.2.1 | CVAR_1937 or CVAR_0392 or MetaCyc_GHOU_2009_MONOMER | -
S-aminomethyldihydrolipoylprotein:(6S)-tetrahydrofolate aminomethyltransferase (ammonia-forming) | NH4(+) + dihydrolipoylprotein + (6R)-5,10-methylenetetrahydrofolate <-> (6S)-5,6,7,8-tetrahydrofolate + S(8)-aminomethyldihydrolipoylprotein | intracellular | 2.1.2.10 | CVAR_0392 or CVAR_1937 | -
10-Formyltetrahydrofolate amidohydrolase | H2O + 10-formyltetrahydrofolate(2-) <-> H(+) + formate + (6S)-5,6,7,8-tetrahydrofolate | intracellular | 3.5.1.10 | CVAR_0895 or MetaCyc_GHOU_936_MONOMER | -
Formate:tetrahydrofolate ligase (ADP-forming) | ATP + formate + (6S)-5,6,7,8-tetrahydrofolate <-> 10-formyltetrahydrofolate(2-) + ADP + phosphate | intracellular | 3.5.4.9, 6.3.4.3 | CVAR_0437 or CVAR_2102 or CVAR_2103 | -
5,10-Methenyltetrahydrofolate 5-hydrolase (decyclizing) | H2O + (6R)-5,10-methenyltetrahydrofolate <-> H(+) + 10-formyltetrahydrofolate(2-) | intracellular | 3.5.4.9, 6.3.4.3 | CVAR_2262 or MetaCyc_GHOU_2335_MONOMER | -
10-Formyltetrahydrofolate:L-methionyl-tRNA N-formyltransferase | (6S)-5,6,7,8-tetrahydrofolate + N-formylmethionyl-tRNA(fMet) <-> 10-formyltetrahydrofolate(2-) + Met-tRNA(Met) | intracellular | 2.1.2.9 | CVAR_1497 | -
R04326 | H2O + N(1)-(5-phospho-D-ribosyl)glycinamide(1-) + (6R)-5,10-methenyltetrahydrofolate <-> 2 H(+) + N(2)-formyl-N(1)-(5-phospho-D-ribosyl)glycinamide(2-) + (6S)-5,6,7,8-tetrahydrofolate | intracellular | 2.1.2.2 | CVAR_0437 or CVAR_2103 | -
5,6,7,8-tetrahydrofolate:NAD+ oxidoreductase | 2 H(+) + 2 NADH(2-) + folate <-> (6S)-5,6,7,8-tetrahydrofolate + 2 NAD(+) | intracellular | 1.5.1.3 | CVAR_3047 | -
5,10-methylenetetrahydrofolate:NAD+ oxidoreductase | (6R)-5,10-methylenetetrahydrofolate + NAD(+) <-> NADH(2-) + (6R)-5,10-methenyltetrahydrofolate | intracellular | 1.5.1.15, 1.5.1.5 | CVAR_2262 or MetaCyc_GHOU_2335_MONOMER | -
5,10-methylenetetrahydrofolate:NADP+ oxidoreductase | (6R)-5,10-methylenetetrahydrofolate + NADP(+) <-> (6R)-5,10-methenyltetrahydrofolate + NADPH | intracellular | 1.5.1.5 | CVAR_2262 or MetaCyc_GHOU_2335_MONOMER | -
5-Formyltetrahydrofolate cyclo-ligase (ADP-forming) | H(+) + ATP + 5-Formyltetrahydrofolate <-> H(+) + (6R)-5,10-methenyltetrahydrofolate + ADP + phosphate | intracellular | 6.3.3.2 | CVAR_3075 | -
S-Aminomethyldihydrolipoylprotein:(6S)-tetrahydrofolate aminomethyltransferase (ammonia-forming) | H2O + (6R)-5,10-methenyltetrahydrofolate <-> H(+) + 5-Formyltetrahydrofolate | intracellular | 2.1.2.10 | CVAR_0392 | -
5,6,7,8-tetrahydrofolate:NADP+ oxidoreductase | 2 H(+) + 2 NADPH + folate <-> 2 NADP(+) + (6S)-5,6,7,8-tetrahydrofolate | intracellular | 1.5.1.3 | CVAR_3047 | -
5,10-Methylenetetrahydrofolate:D-alanine 2-hydroxymethyltransferase | D-alanine zwitterion + (6R)-5,10-methylenetetrahydrofolate + H2O <-> 2-methylserine zwitterion + (6S)-5,6,7,8-tetrahydrofolate | intracellular | 2.1.2.7 | CVAR_0392 or CVAR_1937 | -

Genes: CVAR_0437, CVAR_2103, CVAR_2102, MetaCyc_GHOU_2176_MONOMER, MetaCyc_GHOU_2175_MONOMER, CVAR_1631, MetaCyc_GHOU_892_MONOMER, MetaCyc_GHOU_1697_MONOMER, CVAR_0651, MetaCyc_GHOU_681_MONOMER, CVAR_1937, CVAR_0392, MetaCyc_GHOU_2009_MONOMER, CVAR_0895, MetaCyc_GHOU_936_MONOMER, CVAR_3047, MetaCyc_GHOU_680_MONOMER, CVAR_1149, MetaCyc_GHOU_1202_MONOMER, CVAR_2262, MetaCyc_GHOU_2335_MONOMER, CVAR_3075, CVAR_1497, CVAR_0431, CVAR_0598, CVAR_0599, CVAR_1284, MetaCyc_GHOU_1341_MONOMER